One subsystem of AGORA 1.03 Staphylococcus capitis CR0101, a genome-scale metabolic model of Staphylococcus capitis CR0101: 11 reactions and 13 genes.

1. adenylsuccinate lyase, EC 4.3.2.2
   N6-(1,2-Dicarboxyethyl)-AMP <=> AMP + Fumarate  (cytosol)
   Genes: g.209242.CDS.255 or g.209242.CDS.255

2. adenylosuccinate lyase, EC 4.3.2.2
   (S)-2-[5-Amino-1-(5-phospho-D-ribosyl)imidazole-4-carboxamido]succinate <=> 5-Amino-1-(5-Phospho-D-ribosyl)imidazole-4-carboxamide + Fumarate  (cytosol)
   Genes: g.209242.CDS.255 or g.209242.CDS.255

3. Phosphoribosylaminoimidazolecarboxamide Formyltransferase, EC 2.1.2.3
   10-Formyltetrahydrofolate + 5-Amino-1-(5-Phospho-D-ribosyl)imidazole-4-carboxamide <=> 5-Formamido-1-(5-phospho-D-ribosyl)imidazole-4-carboxamide + 5,6,7,8-Tetrahydrofolate  (cytosol)
   Genes: g.209242.CDS.624 and g.209242.CDS.624

4. IMP Cyclohydrolase, EC 2.1.2.3, 3.5.4.10
   H2O + IMP <=> 5-Formamido-1-(5-phospho-D-ribosyl)imidazole-4-carboxamide  (cytosol)
   Genes: g.209242.CDS.624 and g.209242.CDS.624

5. Glutamine Phosphoribosyldiphosphate Amidotransferase, EC 2.4.2.14
   L-glutamine + H2O + 5-Phospho-alpha-D-ribose 1-diphosphate => L-glutamate(1-) + Diphosphate + 5-Phospho-beta-D-ribosylamine  (cytosol)
   Genes: g.209242.CDS.386 or g.209242.CDS.165

6. phosphoribosylglycinamide synthetase
   ATP + Glycine + 5-Phospho-beta-D-ribosylamine => ADP + N1-(5-Phospho-D-ribosyl)glycinamide + H+ + phosphate  (cytosol)
   Genes: g.209242.CDS.331

7. phosphoribosylglycinamide formyltransferase, irreversible
   10-Formyltetrahydrofolate + N1-(5-Phospho-D-ribosyl)glycinamide => N2-Formyl-N1-(5-phospho-D-ribosyl)glycinamide + H+ + 5,6,7,8-Tetrahydrofolate  (cytosol)
   Genes: g.209242.CDS.492 or g.209242.CDS.492

8. Phosphoribosylformylglycinamidine Synthase, EC 6.3.5.3
   ATP + N2-Formyl-N1-(5-phospho-D-ribosyl)glycinamide + L-glutamine + H2O => ADP + 2-(Formamido)-N1-(5-phospho-D-ribosyl)acetamidine + L-glutamate(1-) + H+ + phosphate  (cytosol)
   Genes: g.209242.CDS.958 and g.209242.CDS.369 and g.209242.CDS.153

9. phosphoribosylaminoimidazole synthase, EC 6.3.3.1
   ATP + 2-(Formamido)-N1-(5-phospho-D-ribosyl)acetamidine => ADP + 5-amino-1-(5-phospho-D-ribosyl)imidazole + 2 H+ + phosphate  (cytosol)
   Genes: g.209242.CDS.86 or g.209242.CDS.86

10. Phosphoribosylaminoimidazole carboxylase
   5-amino-1-(5-phospho-D-ribosyl)imidazole + ATP + Bicarbonate => 5-amino-1-(5-phospho-D-ribosyl)imidazole-4-carboxylate + ADP + H+ + phosphate  (cytosol)
   Genes: g.209242.CDS.251 and g.209242.CDS.123

11. phosphoribosylaminoimidazolesuccinocarboxamide synthase, EC 6.3.2.6
   5-amino-1-(5-phospho-D-ribosyl)imidazole-4-carboxylate + L-aspartate(1-) + ATP => (S)-2-[5-Amino-1-(5-phospho-D-ribosyl)imidazole-4-carboxamido]succinate + ADP + H+ + phosphate  (cytosol)
   Genes: g.209242.CDS.696 or g.209242.CDS.86

Genes: g.209242.CDS.255, g.209242.CDS.624, g.209242.CDS.251, g.209242.CDS.123, g.209242.CDS.492, g.209242.CDS.386, g.209242.CDS.165, g.209242.CDS.331, g.209242.CDS.86, g.209242.CDS.696, g.209242.CDS.958, g.209242.CDS.369, g.209242.CDS.153

Subsystem: Purine synthesis